One subsystem of Arnold2014_WT_Cntl_Loopless_100220 (HAHerrmann/FluxSamplingCol0Fum2), a genome-scale metabolic model of Arabidopsis thaliana: 8 reactions and 10 genes.

- Starch, X+5 glucose units + H2O, water -> Starch, X+3 glucose units + Maltose in the chloroplast. amylase (EC 3.2.1.1, 3.2.1.2), encoded by AMY3 [AT1G69830] and (BMY3 [AT5G18670] or BAM1 [AT3G23920] or BAM2 [AT4G00490] or CT-BMY [AT4G17090] or BAM5 [AT4G15210] or BAM6 [AT2G32290]). Closed in the default model.
- Starch, X+1 glucose units + Maltose -> Glucose + Starch, X+2 glucose units in the chloroplast. disproportionating enzyme (EC 2.4.1.25), encoded by DPE1 [AT5G64860] or DPE2 [AT2G40840].
- Maltose + Starch, X+2 glucose units -> Glucose + Starch, X+3 glucose units in the chloroplast. disproportionating enzyme (EC 2.4.1.25), encoded by DPE1 [AT5G64860] or DPE2 [AT2G40840].
- Starch, X+3 glucose units + H2O, water -> Maltose + Starch, X+1 glucose units in the chloroplast. amylase (EC 3.2.1.1, 3.2.1.2), encoded by AMY3 [AT1G69830] and (BMY3 [AT5G18670] or BAM1 [AT3G23920] or BAM2 [AT4G00490] or CT-BMY [AT4G17090] or BAM5 [AT4G15210] or BAM6 [AT2G32290]).
- 2 Starch, X+3 glucose units -> Starch, X+5 glucose units + Glucose in the chloroplast. disproportionating enzyme (EC 2.4.1.25), encoded by DPE1 [AT5G64860] or DPE2 [AT2G40840]. Closed in the default model.
- Starch, X+2 glucose units + Orthophosphate -> Glucose 1-phosphate + Starch, X+1 glucose units in the chloroplast. (starch) phosphorylase (EC 3.2.1.1, 2.4.1.1), encoded by AMY3 [AT1G69830] and PHS2 [AT3G46970]. Closed in the default model.
- Starch, X+1 glucose units + Maltose -> Glucose + Starch, X+2 glucose units in the cytosol. disproportionating enzyme (EC 2.4.1.25), encoded by DPE1 [AT5G64860] or DPE2 [AT2G40840].
- Orthophosphate + Starch, X+2 glucose units -> Starch, X+1 glucose units + Glucose 1-phosphate in the cytosol. (starch) phosphorylase (EC 2.4.1.1), encoded by PHS2 [AT3G46970].

Subsystem: starch degradation